Heme synthesis in Fusobacterium nucleatum subsp. vincentii 4_1_13
Subsystem of AGORA 1.03 Fusobacterium nucleatum subsp. vincentii 4_1_13, a genome-scale metabolic model of Fusobacterium nucleatum subsp. vincentii 4_1_13. It holds 5 reactions and 5 genes.

1. Coproporphyrinogen Oxidase (O2 Required) (CPPPGO), EC 1.3.3.3
   Coproporphyrinogen III + 2 H+ + O2 -> 2 CO2 + 2 H2O + Protoporphyrinogen IX  (cytosol)
   Genes: 469606.3.peg.980

2. glutamate-1-semialdehyde aminotransferase (G1SAT), EC 5.4.3.8
   L-Glutamate 1-semialdehyde <-> 5-Amino-4-oxopentanoate  (cytosol)
   Genes: 469606.3.peg.137

3. Porphobilinogen Synthase (PPBNGS), EC 4.2.1.24
   2 5-Amino-4-oxopentanoate -> 2 H2O + H+ + Porphobilinogen  (cytosol)
   Genes: 469606.3.peg.69

4. Hydroxymethylbilane Synthase (HMBS), EC 2.5.1.61, 4.3.1.8
   H2O + 4 Porphobilinogen -> Hydroxymethylbilane + 4 Ammonium  (cytosol)
   Genes: 469606.3.peg.237

5. Uroporphyrinogen-Iii Synthase (UPP3S), EC 4.2.1.75
   Hydroxymethylbilane -> H2O + Uroporphyrinogen III  (cytosol)
   Genes: 469606.3.peg.238